Pentose phosphate pathway in an organism or community that the file does not name
Subsystem of 2014_05_23_models_and_deads (marichards/methanococcus), a genome-scale metabolic model of an organism or community that the file does not name. It holds 5 reactions and 6 genes.
The model file names no subsystems; reactions are grouped by the subsystem or pathway that their identifiers have in BiGG, VMH, KEGG or MetaCyc, so a group may be only a fragment of its pathway.

1. Sedoheptulose-7-phosphate:D-glyceraldehyde-3-phosphate (rxn01200_c0), EC 2.2.1.1
   Sedoheptulose7-phosphate + Glyceraldehyde3-phosphate <-> D-Xylulose5-phosphate + ribose-5-phosphate  (cytosol)
   Genes: mmp1113 or mmp1115

2. D-Ribulose-5-phosphate 3-epimerase (rxn01116_c0), EC 5.1.3.1
   D-Ribulose5-phosphate <-> D-Xylulose5-phosphate  (cytosol)
   Genes: mmp1114

3. ATP:D-ribose-5-phosphate pyrophosphotransferase (rxn00770_c0), EC 2.7.6.1
   ATP + ribose-5-phosphate <-> AMP + PRPP  (cytosol)
   Genes: mmp0410

4. D-Ribose-5-phosphate ketol-isomerase (rxn00777_c0), EC 5.3.1.6
   ribose-5-phosphate <-> D-Ribulose5-phosphate  (cytosol)
   Genes: mmp1189

5. Sedoheptulose-7-phosphate:D-glyceraldehyde-3-phosphate (rxn01333_c0), EC 2.2.1.2
   Sedoheptulose7-phosphate + Glyceraldehyde3-phosphate <-> D-fructose-6-phosphate + D-Erythrose4-phosphate  (cytosol)
   Genes: mmp1308

Genes: mmp1113, mmp1115, mmp1308, mmp1114, mmp0410, mmp1189